One subsystem of KBase model GCF_001606025.1, a genome-scale metabolic model of Psychrobacter alimentarius: 9 reactions and 6 genes.
The model file names no subsystems; reactions are grouped by the subsystem or pathway that their identifiers have in BiGG, VMH, KEGG or MetaCyc, so a group may be only a fragment of its pathway.

1. N6-Acetyl-LL-2,6-diaminoheptanedioate amidohydrolase, EC 3.5.1.47
   H2O + N-acetyl-LL-2,6-diaminopimelate ⇌ Acetate + LL-2,6-Diaminopimelate  (cytosol)
   Genes: A3K91_RS10135

2. LL-2,6-Diaminoheptanedioate 2-epimerase, EC 5.1.1.7
   LL-2,6-Diaminopimelate ⇌ meso-2,6-Diaminopimelate  (cytosol)
   Genes: dapF

3. UDP-N-acetylmuramoyl-L-alanyl-D-glutamate:(L)-meso-2,6-diaminoheptanedioate gamma-ligase (ADP-forming), EC 6.3.2.13
   ATP + meso-2,6-Diaminopimelate + UDP-N-acetylmuramoyl-L-alanyl-D-glutamate → ADP + Phosphate + H+ + UDP-N-acetylmuramoyl-L-alanyl-D-gamma-glutamyl-meso-2-6-diaminopimelate  (cytosol)
   Genes: A3K91_RS13150

4. UDP-N-acetylmuramoyl-L-alanyl-D-glutamyl-meso-2,6-diaminoheptanedioate:D-alanyl-D-alanine ligase(ADP-forming), EC 6.3.2.10, 6.3.2.15
   ATP + Ala-Ala + UDP-N-acetylmuramoyl-L-alanyl-D-gamma-glutamyl-meso-2-6-diaminopimelate → ADP + Phosphate + H+ + UDP-N-acetylmuramoyl-L-alanyl-D-glutamyl-6-carboxy-L-lysyl-D-alanyl- D-alanine  (cytosol)

5. meso-2,6-diaminoheptanedioate carboxy-lyase (L-lysine-forming), EC 4.1.1.20
   H+ + meso-2,6-Diaminopimelate → CO2 + L-Lysine  (cytosol)
   Genes: lysA

6. N-Succinyl-LL-2,6-diaminoheptanedioate amidohydrolase, EC 3.5.1.18
   H2O + N-Succinyl-L-2,6-diaminopimelate ⇌ Succinate + LL-2,6-Diaminopimelate  (cytosol)
   Genes: dapE

7. rxn03012, EC 3.5.99.-
   L-2-Amino-6-oxopimelate → H2O + H+ + tetrahydrodipicolinate  (cytosol)

8. Succinyl-CoA:2,3,4,5-tetrahydropyridine-2,6-dicarboxylate N-succinyltransferase, EC 2.3.1.117
   CoA + N-Succinyl-L-2-amino-6-oxopimelate → H2O + Succinyl-CoA + tetrahydrodipicolinate  (cytosol)
   Genes: dapD

9. 2,3,4,5-Tetrahydrodipicolinate:NADP+ oxidoreductase, EC 1.3.1.26
   NADPH + H+ + Dihydrodipicolinate → NADP + tetrahydrodipicolinate  (cytosol)

Subsystem: Lysine biosynthesis